Reactions with no subsystem in Dictyoglomus thermophilum (strain ATCC 35947 / DSM 3960 / H-6-12) (part 4 of 4)
Subsystem of Path2Models BMID000000140912, a genome-scale metabolic model of Dictyoglomus thermophilum (strain ATCC 35947 / DSM 3960 / H-6-12). It holds 548 reactions and 297 genes.

reaction | equation | compartment | EC | gene rule | PMID
MNXR61962_i | D-glucopyranose <=> keto-D-fructose | intracellular | 5.3.1.5 | MetaCyc_GHF9_1573_MONOMER | -
MNXR37417_i | H(+) + ADP + beta-D-fructofuranose 6-phosphate(2-) <=> keto-D-fructose + ATP | intracellular | 2.7.1.4 | MetaCyc_GHF9_118_MONOMER | -
MNXR37629_i | a long-linear glucan + phosphate <=> a long-linear glucan + alpha-D-glucose 1-phosphate(2-) | intracellular | 2.4.1.1 | MetaCyc_GHF9_1679_MONOMER | -
MNXR22479_i | a large-branched glucan + H2O <=> a long-linear glucan | intracellular | 3.2.1.41 | MetaCyc_GHF9_510_MONOMER | -
MNXR22480_i | H2O + a long-linear glucan <=> a short glucan | intracellular | 3.2.1.1 | MetaCyc_GHF9_738_MONOMER or MetaCyc_GHF9_1552_MONOMER | -
MNXR19790_i | lichenan + H2O <=> a short glucan | intracellular | 3.2.1.73 | MetaCyc_GHF9_344_MONOMER or MetaCyc_GHF9_405_MONOMER | -
MNXR37145_i | alpha-maltotetraose + alpha-D-glucose 1-phosphate(2-) <=> glycogen + phosphate | intracellular | 2.4.1.1 | MetaCyc_GHF9_1679_MONOMER | -
MNXR61973_i | limit dextrin + alpha-D-glucose 1-phosphate(2-) <=> glycogen + phosphate | intracellular | 2.4.1.1 | MetaCyc_GHF9_1679_MONOMER | -
MNXR59286_i: 1,4-alpha-D-Glucan:orthophosphate alpha-D-glucosyltransferase | linear maltodextrin + phosphate <=> linear maltodextrin + alpha-D-glucose 1-phosphate(2-) | intracellular | 2.4.1.1 | MetaCyc_GHF9_1679_MONOMER | -
MNXR37839_i | alpha-D-glucose 1-phosphate(2-) <=> a debranched limit dextrin + phosphate | intracellular | 2.4.1.1 | MetaCyc_GHF9_1679_MONOMER | -
MNXR63884_i | H2O + limit dextrin <=> alpha-maltotetraose + a debranched limit dextrin | intracellular | 3.2.1.33 | - | -
MNXR19762_i | beta-D-glucose + a debranched limit dextrin <=> a limit dextrin with short branches + H2O | intracellular | 3.2.1.33 | - | -
MNXR63669_i | limit dextrin <=> a limit dextrin with short branches | intracellular | 2.4.1.25 | MetaCyc_GHF9_738_MONOMER | -
MNXR39730_i | beta-D-glucose + alpha-maltotetraose <=> alpha-maltotriose + beta-maltose | intracellular | 2.4.1.25 | - | -
MNXR61672_i | starch + H2O <=> glucose + beta-maltose | intracellular | 3.2.1.1 | MetaCyc_GHF9_738_MONOMER or MetaCyc_GHF9_1552_MONOMER | -
MNXR39720_i | H2O + alpha-maltotriose <=> beta-maltose + alpha-D-glucose | intracellular | 3.2.1.20 | MetaCyc_GHF9_484_MONOMER or MetaCyc_GHF9_1623_MONOMER or MetaCyc_GHF9_1867_MONOMER or MetaCyc_GHF9_1881_MONOMER | -
MNXR61869_i | H2O + alpha-D-glucose <=> alpha-maltopentaose + alpha-D-glucose | intracellular | 3.2.1.1 | MetaCyc_GHF9_738_MONOMER or MetaCyc_GHF9_1552_MONOMER | -
MNXR61734_i | H2O + alpha-D-glucose <=> alpha-maltohexaose + alpha-D-glucose | intracellular | 3.2.1.1, 3.2.1.98 | MetaCyc_GHF9_738_MONOMER or MetaCyc_GHF9_1552_MONOMER | -
MNXR62020_i | H2O + alpha-D-glucose <=> alpha-D-glucose + alpha-D-glucose | intracellular | 3.2.1.20 | MetaCyc_GHF9_484_MONOMER or MetaCyc_GHF9_1623_MONOMER or MetaCyc_GHF9_1867_MONOMER or MetaCyc_GHF9_1881_MONOMER | -
MNXR14493_i | H2O + alpha-maltose <=> 2 alpha-D-glucose | intracellular | 3.2.1.107, 3.2.1.20, 3.2.1.22, 3.2.1.48, 3.2.1.84 | MetaCyc_GHF9_484_MONOMER or MetaCyc_GHF9_1623_MONOMER or MetaCyc_GHF9_1867_MONOMER or MetaCyc_GHF9_1881_MONOMER | -
MNXR63885_i | phosphate + alpha-D-glucose <=> alpha-D-glucose 1-phosphate(2-) + alpha-D-glucose | intracellular | 2.4.1.1 | MetaCyc_GHF9_1679_MONOMER | -
MNXR39737_i | alpha-maltotriose + alpha-D-glucose 1-phosphate(2-) <=> alpha-maltotetraose + phosphate | intracellular | 2.4.1.1 | MetaCyc_GHF9_1679_MONOMER | -
MNXR37560_i | a linear malto-oligosaccharide + phosphate <=> a linear malto-oligosaccharide + alpha-D-glucose 1-phosphate(2-) | intracellular | 2.4.1.1 | MetaCyc_GHF9_1679_MONOMER | -
MNXR59098_i | H2O + pullulans <=> alpha-maltotriose | intracellular | 3.2.1.135, 3.2.1.41, 3.2.1.54 | MetaCyc_GHF9_510_MONOMER | -
MNXR63104_i | H2O + neolinustatin <=> beta-D-glucose + lotaustralin | intracellular | 3.2.1.21 | MetaCyc_GHF9_260_MONOMER or MetaCyc_GHF9_356_MONOMER or MetaCyc_GHF9_1673_MONOMER or MetaCyc_GHF9_1931_MONOMER | -
MNXR49061_i | beta-D-glucose + a non glucosylated glucose acceptor <=> beta-D-glucoside + H2O | intracellular | 3.2.1.21 | MetaCyc_GHF9_260_MONOMER or MetaCyc_GHF9_356_MONOMER or MetaCyc_GHF9_1673_MONOMER or MetaCyc_GHF9_1931_MONOMER | -
MNXR63103_i | H2O + linustatin <=> beta-D-glucose + linamarin | intracellular | 3.2.1.21 | MetaCyc_GHF9_260_MONOMER or MetaCyc_GHF9_356_MONOMER or MetaCyc_GHF9_1673_MONOMER or MetaCyc_GHF9_1931_MONOMER | -
MNXR23025_i | H2O + cis-beta-D-glucosyl-2-hydroxycinnamate <=> beta-D-glucose + cis-2-coumarate | intracellular | 3.2.1.21 | MetaCyc_GHF9_260_MONOMER or MetaCyc_GHF9_356_MONOMER or MetaCyc_GHF9_1673_MONOMER or MetaCyc_GHF9_1931_MONOMER | -
MNXR63102_i | H2O + (R)-4-hydroxymandelonitrile beta-D-glucoside <=> beta-D-glucose + hydrogen cyanide + 4-hydroxybenzaldehyde | intracellular | 3.2.1.21 | MetaCyc_GHF9_260_MONOMER or MetaCyc_GHF9_356_MONOMER or MetaCyc_GHF9_1673_MONOMER or MetaCyc_GHF9_1931_MONOMER | -
MNXR19767_i | H2O + a 1,3-β-D-glucan <=> beta-D-glucose + a 1,3-β-D-glucan | intracellular | 3.2.1.39 | MetaCyc_GHF9_344_MONOMER or MetaCyc_GHF9_405_MONOMER | -
MNXR19759_i | beta-D-fructofuranose + beta-D-glucose 6-phosphate(2-) <=> sucrose 6(F)-phosphate(2-) + H2O | intracellular | 3.2.1.26 | MetaCyc_GHF9_58_MONOMER | -
MNXR63976_i | H2O + methyl β-D-glucoside 6-phosphate <=> methanol + beta-D-glucose 6-phosphate(2-) | intracellular | 3.2.1.86 | MetaCyc_GHF9_1554_MONOMER | -
MNXR21002_i | H(+) + methanol + indole-3-acetate <=> methyl indole-3-acetate + H2O | intracellular | 3.1.1.1 | MetaCyc_GHF9_262_MONOMER | -
MNXR24752_i | H(+) + methanol + salicylate <=> methyl salicylate + H2O | intracellular | 3.1.1.1 | MetaCyc_GHF9_262_MONOMER | -
MNXR62209_i | H2O + methyl (-)-jasmonate <=> H(+) + methanol + jasmonate | intracellular | 3.1.1.1 | MetaCyc_GHF9_262_MONOMER | -
MNXR21524_i | stachyose + H2O <=> alpha-D-galactose + raffinose | intracellular | 3.2.1.22 | MetaCyc_GHF9_1547_MONOMER or MetaCyc_GHF9_116_MONOMER or MetaCyc_GHF9_273_MONOMER | -
MNXR62547_i | A + alpha-D-galactose <=> H2O + alpha-D-galactoside | intracellular | 3.2.1.22 | MetaCyc_GHF9_1547_MONOMER or MetaCyc_GHF9_116_MONOMER or MetaCyc_GHF9_273_MONOMER | -
MNXR20373_i | H(+) + alpha-D-galactose 1-phosphate(2-) + ADP <=> ATP + alpha-D-galactose | intracellular | 2.7.1.6 | MetaCyc_GHF9_1061_MONOMER | -
MNXR6513_i | H2O + raffinose <=> sucrose + alpha-D-galactose | intracellular | 3.2.1.-, 3.2.1.22 | MetaCyc_GHF9_1547_MONOMER | -
MNXR22117_i | H2O + XLXG xyloglucan oligosaccharide <=> beta-D-galactose + XXXG xyloglucan oligosaccharide | intracellular | 3.2.1.23 | MetaCyc_GHF9_1770_MONOMER or MetaCyc_GHF9_133_MONOMER or MetaCyc_GHF9_379_MONOMER | -
MNXR22116_i | H2O + XXLG xyloglucan oligosaccharide <=> beta-D-galactose + XXXG xyloglucan oligosaccharide | intracellular | 3.2.1.23 | MetaCyc_GHF9_1770_MONOMER or MetaCyc_GHF9_133_MONOMER or MetaCyc_GHF9_379_MONOMER | -
MNXR61701_i | H2O + a beta-D-galactoside <=> beta-D-galactose + a non galactosylated galactose acceptor | intracellular | 3.2.1.23 | MetaCyc_GHF9_1770_MONOMER or MetaCyc_GHF9_133_MONOMER or MetaCyc_GHF9_379_MONOMER | -
MNXR22118_i | 2 H2O + XLLG xyloglucan oligosaccharide <=> 2 beta-D-galactose + XXXG xyloglucan oligosaccharide | intracellular | 3.2.1.23 | MetaCyc_GHF9_1770_MONOMER or MetaCyc_GHF9_133_MONOMER or MetaCyc_GHF9_379_MONOMER | -
MNXR63873_i | single-stranded DNA <=> a short RNA Segment | intracellular | 2.7.7.- | MetaCyc_GHF9_1188_MONOMER | -
MNXR49579_i | H2O + xyloglucan <=> a xyloglucan cellotetraose | intracellular | 3.2.1.- | - | -
MNXR20037_i | a cis-Δ3-decenoyl-[acp] <=> a trans-Δ2-decenoyl-[acp] | intracellular | 5.3.3.14 | - | -
MNXR62348_i | a peptidoglycan dimer (meso-diaminopimelate containing) + 2 H2O <=> a peptidoglycan with D,D cross-links (meso-diaminopimelate containing) + 2 D-alanine zwitterion + Undecaprenyl diphosphate | intracellular | 3.4.16.4 | MetaCyc_GHF9_1128_MONOMER | -
MNXR61525_i | undecaprenyldiphosphonato-N-acetyl-(N-acetylglucosaminyl)muramoyl-L-alanyl-gamma-D-glutamyl-L-lysyl-D-alanyl-D-alanine + peptidoglycan <=> peptidoglycan + Undecaprenyl diphosphate | intracellular | 2.4.1.129 | MetaCyc_GHF9_993_MONOMER | -
MNXR63920_i | H(+) + a peptidoglycan dimer (meso-diaminopimelate containing) + Undecaprenyl diphosphate <=> 2 N-acetylmuramoyl-L-alanyl-D-glutamyl-meso-2,6-diaminopimelyl-D-alanyl-D-alanine-diphosphoundecaprenyl-N-acetylglucosamine | intracellular | 2.4.1.129 | MetaCyc_GHF9_1128_MONOMER | -
MNXR63326_i | H2O + 1D-myo-inositol (2) monophosphate <=> myo-inositol + phosphate | intracellular | - | - | -
MNXR37344_i | H2O + myo-inositol monophosphate <=> myo-inositol + phosphate | intracellular | 3.1.3.25 | MetaCyc_GHF9_741_MONOMER | -
MNXR58022_i | H2O + 1D-myo-inositol 6-phosphate(2-) <=> myo-inositol + phosphate | intracellular | 3.1.3.25 | - | -
MNXR62244_i | myo-inositol + phosphate <=> 1D-myo-inositol (5)-monophosphate + H2O | intracellular | 3.1.3.25 | - | -
MNXR22021_i | H2O + salicyl-6-hydroxy-2-cyclohexene-on-oyl <=> H(+) + salicyl alcohol + 6-hydroxy-2-cyclohexen-one-carboxylate | intracellular | 3.1.1.1 | MetaCyc_GHF9_262_MONOMER | -
MNXR22022_i | H2O + benzyl-6-hydroxy-2-cyclohexene-on-oyl <=> H(+) + benzyl alcohol + 6-hydroxy-2-cyclohexen-one-carboxylate | intracellular | 3.1.1.1 | MetaCyc_GHF9_262_MONOMER | -
MNXR22237_i | H2O + an all-trans-retinyl ester <=> oleate + all-trans-retinol | intracellular | 3.1.1.1 | MetaCyc_GHF9_262_MONOMER | -
MNXR5448_i | H(+) + ADP + L-ribulose 5-phosphate(2-) <=> ATP + L-ribulose | intracellular | 2.7.1.16 | MetaCyc_GHF9_1622_MONOMER | -
MNXR5440_i | L-ribulose <=> L-arabinopyranose | intracellular | 5.3.1.4 | - | -
MNXR61623_i | acetoacetate + butanoyl-CoA <=> butyrate + acetoacetyl-CoA | intracellular | 2.8.3.9 | - | -
MNXR62122_i | H(+) + L-xylulose 5-phosphate(2-) + ADP <=> L(or D)-ribulose + ATP | intracellular | 2.7.1.16 | MetaCyc_GHF9_1622_MONOMER | -
MNXR61714_i | H2O + a (1->5)-α-L-arabinan oligosaccharide <=> beta-L-arabinofuranose | intracellular | 3.2.1.55 | MetaCyc_GHF9_689_MONOMER or MetaCyc_GHF9_1599_MONOMER or MetaCyc_GHF9_1609_MONOMER or MetaCyc_GHF9_1607_MONOMER | -
MNXR61729_i | H2O + a plant arabinogalactan type I <=> a galactotetraose | intracellular | 3.2.1.89 | MetaCyc_GHF9_696_MONOMER | -
MNXR20666_i | H2O + a protein-L-tyrosine phosphate <=> a [protein]-L-tyrosine + phosphate | intracellular | 3.1.3.48 | MetaCyc_GHF9_644_MONOMER | -
MNXR32942_i | aldehydo-D-xylose <=> D-xylulose | intracellular | 5.3.1.5 | MetaCyc_GHF9_1573_MONOMER | -
MNXR5372_i | H(+) + D-xylulose 5-phosphate(2-) + ADP <=> ATP + D-xylulose | intracellular | 2.7.1.17 | MetaCyc_GHF9_764_MONOMER | -
MNXR23080_i | a [methyl-(Co(III) tetramethylammonium-specific corrinoid protein] + coenzyme M <=> a [Co(I) tetramethylammonium-specific corrinoid protein] + methyl-CoM(1-) | intracellular | 2.1.1.253 | MetaCyc_GHF9_565_MONOMER | -
MNXR63867_i | UDP + 4-deoxy-4-formamido-α-L-arabinopyranosyl ditrans,octacis-undecaprenyl phosphate <=> UDP-4-deoxy-4-formamido-beta-L-arabinose + ditrans,octacis-undecaprenyl phosphate | intracellular | 2.7.8.30 | MetaCyc_GHF9_558_MONOMER | -
MNXR61617_i | UMP(2-) + α-D-galactosyl-diphosphoundecaprenol <=> ditrans,octacis-undecaprenyl phosphate + UDP-alpha-D-galactose | intracellular | 2.7.8.6 | MetaCyc_GHF9_730_MONOMER | -
MNXR37391_i | ditrans,octacis-undecaprenyl phosphate + UDP-N-acetylmuramoyl-L-alanyl-γ-D-glutamyl-L-lysyl-D-alanine <=> N-acetylmuramoyl-L-alanyl-γ-D-glutamyl-L-lysyl- D-alanyl-diphosphoundecaprenol + UMP(2-) | intracellular | 2.7.8.13 | MetaCyc_GHF9_1125_MONOMER | -
MNXR36198_i | UDP-N-acetylmuramoyl-L-alanyl-gamma-D-glutamyl-L-lysyl-D-alanyl-D-alanine(3-) + ditrans,octacis-undecaprenyl phosphate <=> undecaprenyldiphosphonato-N-acetylmuramoyl-L-alanyl-D-gamma-glutamyl-L-lysyl-D-alanyl-D-alanine + UMP(2-) | intracellular | 2.7.8.13 | MetaCyc_GHF9_1125_MONOMER | -
RXN-14025 | UMP(2-) + H2O <=> uridine + phosphate | intracellular | - | MetaCyc_GHF9_973_MONOMER | -
MNXR19002_i: D-glycero-beta-D-manno-heptose-7-phosphate aldose-ketose-isomerase | sedoheptulose 7-phosphate(2-) <=> D-glycero-D-manno-heptose 7-phosphate | intracellular | 5.3.1.28 | MetaCyc_GHF9_553_MONOMER | -
MNXR20792_i | (S)-4,5-dihydroxypentane-2,3-dione <=> (2S,4S)-2-methyl-2,4-dihydroxydihydrofuran-3-one | intracellular | - | - | -
MNXR20794_i | H2O + (2S,4S)-2-methyl-2,4-dihydroxydihydrofuran-3-one <=> (2S,4S)-2-methyl-2,3,3,4-tetrahydroxytetrahydrofuran | intracellular | - | - | -
MNXR20822_i | a (R)-3-hydroxycerotoyl-[acp] <=> a trans-hexacos-2-enoyl-[acp] + H2O | intracellular | 2.3.1.- | - | -
MNXR62124_i | (S)-4,5-dihydroxypentane-2,3-dione <=> (2R,4S)-2-methyl-2,4-dihydroxydihydrofuran-3-one | intracellular | - | - | -
MNXR62125_i | H2O + (2R,4S)-2-methyl-2,4-dihydroxydihydrofuran-3-one <=> (2R,4S)-2-methyltetrahydrofuran-2,3,3,4-tetrol | intracellular | - | - | -
MNXR61726_i | H2O + mannan <=> mannotetraose | intracellular | 3.2.1.78 | MetaCyc_GHF9_9_MONOMER | -
MNXR37040_i: beta-Lactamhydrolase | beta-lactam + H2O <=> a substituted β-amino acid | intracellular | 3.5.2.6 | MetaCyc_GHF9_145_MONOMER | -
MNXR22478_i | starch + H2O <=> a large-branched glucan | intracellular | 3.2.1.1 | MetaCyc_GHF9_738_MONOMER or MetaCyc_GHF9_1552_MONOMER | -
MNXR23466_i | H(+) + CoA + penicillin K + L-2-aminoadipate <=> isopenicillin N(1-) + H2O + octanoyl-CoA(4-) | intracellular | 2.3.1.164 | MetaCyc_GHF9_93_MONOMER | -
MNXR21745_i | a 23S rRNA pseudouridine955/2504/2580 <=> a 23S rRNA uridine955/2504/2580 | intracellular | 5.4.99.24 | MetaCyc_GHF9_81_MONOMER | -
MNXR61929_i | cyclobutadipyrimidine <=> DNA-Adjacent-Pyrimidines | intracellular | 4.1.99.3 | MetaCyc_GHF9_72_MONOMER | -
MNXR24544_i | a (R)-3-hydroxylignoceroyl-[acp] <=> a trans-tetracos-2-enoyl-[acp] + H2O | intracellular | 2.3.1.- | - | -
MNXR24494_i | a (R)-3-hydroxyarachidoyl-[acp] <=> a trans-eicos-2-enoyl-[acp] + H2O | intracellular | 2.3.1.- | - | -
MNXR4586_i | H(+) + D-ribulose 5-phosphate(2-) + ADP <=> ATP + D-ribulose | intracellular | 2.7.1.16, 2.7.1.47 | - | -
MNXR61924_i | D-lyxose <=> D-ribulose | intracellular | 5.3.1.3 | MetaCyc_GHF9_1605_MONOMER | -
MNXR19655_i | DNA combined with exogenous DNA to form a recombinational junction <=> resolution of recombinational junction formation of two intact strands | intracellular | 3.1.22.4 | MetaCyc_GHF9_1490_MONOMER | -
MNXR61838_i | ATP + double-stranded DNA <=> a negatively supercoiled DNA + ADP + phosphate | intracellular | 5.99.1.3 | MetaCyc_GHF9_1147_MONOMER or MetaCyc_GHF9_1425_MONOMER | -
MNXR20040_i | a negatively supercoiled DNA <=> a relaxed DNA | intracellular | 5.99.1.2 | MetaCyc_GHF9_1403_MONOMER | -
MNXR49336_i | peptidylproline (ω = 180) <=> peptidylproline (ω = 0) | intracellular | 5.2.1.8 | MetaCyc_GHF9_952_MONOMER or MetaCyc_GHF9_1389_MONOMER | -
MNXR61873_i | H2O + N-substituted aminoacyl-tRNA <=> an N-substituted amino acid + polynucleotide | intracellular | 3.1.1.29 | MetaCyc_GHF9_1387_MONOMER | -
MNXR19648_i | an AP(apurinic or apyrimidinic) site created by glycosylic bond cleavage <=> AP site removed from DNA | intracellular | 3.1.21.2 | MetaCyc_GHF9_1969_MONOMER | -
MNXR62606_i | H2O + Asn-tRNA(Asn) <=> 2 H(+) + L-asparagine zwitterion + tRNA(Asn) | intracellular | 3.1.1.29 | MetaCyc_GHF9_1387_MONOMER | -
MNXR61712_i | an N-acetyl-β-D-hexosaminide + H2O <=> an N-acetyl-β-D-hexosamine + A | intracellular | 3.2.1.52 | MetaCyc_GHF9_1934_MONOMER | -
MNXR61703_i | H2O + beta-D-mannoside <=> beta-D-mannose + A | intracellular | 3.2.1.25 | MetaCyc_GHF9_1677_MONOMER | -
MNXR62415_i | H2O + an N-acetyl-D-galactosalaminyl-[glycoprotein] <=> Polysaccharide + N-acetyl-beta-D-galactosamine | intracellular | 3.2.1.52 | MetaCyc_GHF9_1934_MONOMER | -
MNXR60385_i: 4-hydroxy-3-methoxycinnamoyl-sugar hydrolase | 2 H(+) + Polysaccharide + ferulate <=> feruloyl-polysaccharide + H2O | intracellular | 3.1.1.73 | - | -
MNXR62083_i | H(+) + pyrimidine nucleoside + phosphate <=> alpha-D-ribose 1-phosphate(2-) + pyrimidine nucleobase | intracellular | 2.4.2.2 | MetaCyc_GHF9_1348_MONOMER | -
MNXR9196_i | a 16S rRNA pseudouridine516 <=> a 16S rRNA uridine516 | intracellular | 5.4.99.19 | MetaCyc_GHF9_1785_MONOMER | -
MNXR63914_i | alpha-lactose <=> beta-(1->6)-galactobiose | intracellular | 3.2.1.- | MetaCyc_GHF9_1770_MONOMER | -
MNXR61727_i | H2O + a (1→4)-β-D-xylan <=> xylotetraose | intracellular | 3.2.1.8 | MetaCyc_GHF9_343_MONOMER or MetaCyc_GHF9_477_MONOMER or MetaCyc_GHF9_1579_MONOMER or MetaCyc_GHF9_1775_MONOMER or MetaCyc_GHF9_1950_MONOMER | -
MNXR61705_i | H2O + xylotetraose <=> beta-D-xylose | intracellular | 3.2.1.37 | MetaCyc_GHF9_1776_MONOMER | -
MNXR62672_i | CoA + 3,24-dioxocholest-4-en-26-oyl-CoA <=> 3-oxochol-4-en-24-oyl-CoA + propanoyl-CoA | intracellular | 2.3.1.176 | - | -
MNXR22310_i | cholest-4-en-3-one <=> cholest-5-en-3-one | intracellular | 5.3.3.1 | - | -
MNXR22368_i | 3-oxo-24-ethyl-cholest-5-ene <=> 3-oxo-24-ethyl-cholest-4-ene | intracellular | 5.3.3.1 | - | -
MNXR26369_i | H(+) + UDP-N-acetylmuramoyl-L-alanyl-gamma-D-glutamyl-L-lysyl-D-alanyl-D-alanine(3-) + ADP + phosphate <=> ATP + D-alanyl-D-alanine + UDP-N-acetylmuramoyl-L-alanyl-D-gamma-glutamyl-L-lysine(3-) | intracellular | 6.3.2.10 | MetaCyc_GHF9_1126_MONOMER | -
MNXR2316_i | (6R)-5,10-methenyltetrahydrofolate + ADP + phosphate <=> (6S)-5-formyltetrahydrofolate(2-) + ATP | intracellular | 6.3.3.2 | MetaCyc_GHF9_1090_MONOMER | -
MNXR62102_i | ATP + cob(I)yrinate a,c-diamide <=> adenosylcob(III)yrinate a,c-diamide + triphosphate(4-) | intracellular | 2.5.1.17 | MetaCyc_GHF9_1724_MONOMER | -
MNXR49662_i | cellodextrin <=> cellulose + H2O | intracellular | 3.2.1.4 | MetaCyc_GHF9_463_MONOMER or MetaCyc_GHF9_505_MONOMER or MetaCyc_GHF9_516_MONOMER or MetaCyc_GHF9_8_MONOMER or MetaCyc_GHF9_503_MONOMER or MetaCyc_GHF9_504_MONOMER or MetaCyc_GHF9_514_MONOMER or MetaCyc_GHF9_515_MONOMER or MetaCyc_GHF9_1462_MONOMER or MetaCyc_GHF9_1786_MONOMER | -
MNXR62578_i | maltotetraose <=> cellulose + H2O | intracellular | 3.2.1.- | - | -
MNXR20567_i | H(+) + N-acetyl-D-glucosamine 6-phosphate + ADP <=> N-acetyl-beta-D-glucosamine + ATP | intracellular | 2.7.1.59 | MetaCyc_GHF9_981_MONOMER | -
MNXR63890_i | N-acetyl-beta-D-glucosamine + 1,6-anhydro-N-acetyl-beta-muramate <=> N-acetyl-β-D-glucosamine(anhydrous)-N-acetylmuramate + H2O | intracellular | 3.2.1.52 | MetaCyc_GHF9_1934_MONOMER | -
MNXR9190_i | a tRNA pseudouridine55 <=> a tRNA uridine55 | intracellular | 5.4.99.25 | MetaCyc_GHF9_1684_MONOMER | -
MNXR59119_i: ATP:protein phosphotransferase | ATP + protein polypeptide chain <=> a phosphoprotein + ADP | intracellular | 2.7.1.13, 2.7.11.1, 2.7.11.10, 2.7.11.11, 2.7.11.12, 2.7.11.13, 2.7.11.17, 2.7.11.21, 2.7.11.22, 2.7.11.24, 2.7.11.25, 2.7.11.30, 2.7.11.8, 2.7.11.9, 2.7.12.1, 2.7.12.2 | MetaCyc_GHF9_1663_MONOMER | -
MNXR19809_i | a (1->5)-α-L-arabinan oligosaccharide <=> an L-arabinan + H2O | intracellular | 3.2.1.99 | MetaCyc_GHF9_1613_MONOMER | -
MNXR61477_i | H2O + an (S)-2-haloacid <=> (R)-2-hydroxyacid + halide | intracellular | 3.8.1.10, 3.8.1.2 | MetaCyc_GHF9_1567_MONOMER | -
MNXR19906_i | cleaved repressor LexA <=> repressor LexA | intracellular | 3.4.21.88 | MetaCyc_GHF9_1710_MONOMER | -
RXN-14026 | CMP + H2O <=> cytidine + phosphate | intracellular | - | MetaCyc_GHF9_973_MONOMER | -
MNXR61716_i | beta-D-Glucan <=> a β-D-glucan with a C3-substituted glucose | intracellular | 3.2.1.6 | MetaCyc_GHF9_344_MONOMER or MetaCyc_GHF9_405_MONOMER | -
MNXR20621_i | 2 H2O + 2 a phenoxyl radical of a phenolic donor <=> a phenolic donor + hydrogen peroxide | intracellular | 1.11.1.7 | MetaCyc_GHF9_400_MONOMER | -
MNXR20028_i | a 3'-terminal unsaturated sugar + a 5'-phosphopolynucleotide <=> a DNA containing abasic site | intracellular | 4.2.99.18 | MetaCyc_GHF9_517_MONOMER | -
MNXR24138_i | a DNA containing a apyrimidinic site <=> a damaged DNA pyrimidine | intracellular | 4.2.99.18 | MetaCyc_GHF9_517_MONOMER | -
MNXR24194_i | a DNA segment <=> a DNA segment in reverse orientation | intracellular | 5.99.1.- | MetaCyc_GHF9_1401_MONOMER | -
MNXR9199_i | a pseudouridine2605 in 23S rRNA <=> a 23S rRNA uridine2605 | intracellular | 5.4.99.22 | MetaCyc_GHF9_1343_MONOMER | -
MNXR24190_i | a 3' half-tRNA molecule with a hydroxyl on its 5' end <=> a ligated tRNA | intracellular | 6.5.1.- | MetaCyc_GHF9_1339_MONOMER | -
MNXR24028_i | H2O + arsenite(1-) + an oxidized glutaredoxin <=> a reduced glutaredoxin + arsenate(2-) | intracellular | 1.20.4.1 | MetaCyc_GHF9_398_MONOMER | -
MNXR23435_i | ethanol + phosphate <=> ethyl phosphate(2-) + H2O | intracellular | 3.1.3.1 | MetaCyc_GHF9_396_MONOMER | -
MNXR63871_i | ADP + single-stranded DNA + phosphate <=> a supercoiled duplex DNA + ATP | intracellular | - | MetaCyc_GHF9_579_MONOMER or MetaCyc_GHF9_1005_MONOMER or MetaCyc_GHF9_1232_MONOMER or MetaCyc_GHF9_1279_MONOMER | -
MNXR6741_i: Acyl phosphate phosphohydrolase | H(+) + fatty acid anion + phosphate <=> acyl monophosphate + H2O | intracellular | 3.6.1.7 | MetaCyc_GHF9_1276_MONOMER | -
MNXR61689_i | H2O + chitin <=> chitodextrin | intracellular | 3.2.1.14 | MetaCyc_GHF9_264_MONOMER or MetaCyc_GHF9_395_MONOMER | -
MNXR62644_i | H2O + chitodextrin <=> beta-D-GlcpNAc-(1->4)-beta-D-GlcpNAc-(1->4)-beta-D-GlcpNAc | intracellular | 3.2.1.14 | MetaCyc_GHF9_264_MONOMER or MetaCyc_GHF9_395_MONOMER | -
MNXR62645_i | H2O + beta-D-GlcpNAc-(1->4)-beta-D-GlcpNAc-(1->4)-beta-D-GlcpNAc <=> N-acetyl-D-glucosamine + N,N'-diacetylchitobiose | intracellular | 3.2.1.52 | MetaCyc_GHF9_1934_MONOMER | -
MNXR19125_i: N,N'-diacetylchitobiose:phosphate N-acetyl-D-glucosaminyltransferase | N,N'-diacetylchitobiose + phosphate <=> N-acetyl-D-glucosamine + N-acetyl-alpha-D-glucosamine 1-phosphate(2-) | intracellular | 2.4.1.280, 2.4.1.- | MetaCyc_GHF9_482_MONOMER | -
MNXR62643_i | H2O + chitodextrin <=> N,N'-diacetylchitobiose | intracellular | 3.2.1.14 | MetaCyc_GHF9_264_MONOMER or MetaCyc_GHF9_395_MONOMER | -
MNXR48354_i | a tRNA pseudouridine38-40 <=> a tRNA uridine38-40 | intracellular | 5.4.99.12 | MetaCyc_GHF9_1080_MONOMER or MetaCyc_GHF9_862_MONOMER | -
MNXR55552_i | H(+) + guanosine 3',5'-bis(diphosphate) + AMP <=> ATP + GDP(2-) | intracellular | 2.7.6.5 | MetaCyc_GHF9_820_MONOMER | -
MNXR63988_i | H2O + dGDP + an oxidized NrdH glutaredoxin-like protein <=> GDP(2-) + a reduced NrdH glutaredoxin-like protein | intracellular | 1.17.4.- | - | -
MNXR63987_i | H2O + dADP + an oxidized NrdH glutaredoxin-like protein <=> ADP + a reduced NrdH glutaredoxin-like protein | intracellular | 1.17.4.- | - | -
MNXR62119_i | CDP + an oxidized NrdH glutaredoxin-like protein <=> H2O + dCDP + a reduced NrdH glutaredoxin-like protein | intracellular | 1.17.4.- | - | -
MNXR63986_i | UDP + a reduced NrdH glutaredoxin-like protein <=> H2O + dUDP + an oxidized NrdH glutaredoxin-like protein | intracellular | 1.17.4.- | - | -
BIOMASS_REACTION | glycine + L-tyrosine zwitterion + L-aspartate(1-) + L-lysinium(1+) + L-threonine zwitterion + L-isoleucine zwitterion + L-leucine zwitterion + L-valine zwitterion + L-argininium(1+) + L-asparagine zwitterion + glutamate(1-) + L-glutamine zwitterion + L-proline + L-histidine zwitterion + L-alanine zwitterion + L-serine + L-cysteine zwitterion + L-methionine zwitterion + L-phenylalanine + L-tryptophan zwitterion + AMP + GMP(3-) + CMP + UMP(2-) + dAMP + dGMP(2-) + dCMP(2-) + dTMP + glycogen + ATP => ADP + phosphate + biomass | biomass | - | - | -
MNXR15570_i | 2-oxohept-3-enedioate <=> 2-oxohept-3-enedioate | intracellular | 5.3.3.- | MetaCyc_GHF9_274_MONOMER | -
MNXR63848_i | H2O + beta-D-fructofuranoside <=> beta-D-fructofuranose + beta-D-fructofuranoside | intracellular | 3.2.1.26 | MetaCyc_GHF9_58_MONOMER | -
MNXR19827_i | polypeptide <=> 2 polypeptide | intracellular | 3.4.11.-, 3.4.11.2, 3.4.21.- | MetaCyc_GHF9_1177_MONOMER or MetaCyc_GHF9_1207_MONOMER or MetaCyc_GHF9_1853_MONOMER | -